Shewanella_baltica_S5_bc05__testmultiplegenomes_RAST_fbamodel_SEED_model (TheMEMOLab/SalmonMicrobialGenomeAtlas_SMGA): Lysine biosynthesis
Organism: Shewanella baltica
11 reactions and 8 genes.
The model file names no subsystems; reactions are grouped by the subsystem or pathway that their identifiers have in BiGG, VMH, KEGG or MetaCyc, so a group may be only a fragment of its pathway.

1. rxn03012, EC 3.5.99.-
   L-2-Amino-6-oxopimelate → H2O + H+ + tetrahydrodipicolinate  (cytosol_0)
   Genes: unknown gene

2. Succinyl CoA 2 3 4 5 tetrahydropyridine 2 6 dicarboxylate N succinyltransferase, EC 2.3.1.117
   H2O + Succinyl-CoA + tetrahydrodipicolinate → CoA + N-Succinyl-L-2-amino-6-oxopimelate  (cytosol_0)
   Genes: Shewanella_baltica_S5_bc05__testmultiplegenomes.RAST.CDS.1467

3. 2,3,4,5-Tetrahydrodipicolinate:NADP+ oxidoreductase, EC 1.3.1.26
   NADP + tetrahydrodipicolinate ⇌ NADPH + H+ + Dihydrodipicolinate  (cytosol_0)
   Genes: Shewanella_baltica_S5_bc05__testmultiplegenomes.RAST.CDS.995

4. 2,3,4,5-tetrahydrodipicolinate:NADP+ 4-oxidoreductase
   H2O + NADP + tetrahydrodipicolinate ⇌ NADPH + H+ + (2S,4S)-4-Hydroxy-2,3,4,5-tetrahydrodipicolinate  (cytosol_0)
   Genes: Shewanella_baltica_S5_bc05__testmultiplegenomes.RAST.CDS.995

5. L-aspartate-4-semialdehyde hydro-lyase [adding pyruvate and cyclizing; (2S,4S)-4-hydroxy-2,3,4,5-tetrahydrodipicolinate-forming], EC 4.3.3.7
   Pyruvate + L-Aspartate4-semialdehyde ⇌ H2O + H+ + (2S,4S)-4-Hydroxy-2,3,4,5-tetrahydrodipicolinate  (cytosol_0)
   Genes: Shewanella_baltica_S5_bc05__testmultiplegenomes.RAST.CDS.2652

6. 2,3,4,5-tetrahydrodipicolinate:NAD+ 4-oxidoreductase, EC 1.17.1.8
   H2O + NAD + tetrahydrodipicolinate ⇌ NADH + H+ + (2S,4S)-4-Hydroxy-2,3,4,5-tetrahydrodipicolinate  (cytosol_0)
   Genes: Shewanella_baltica_S5_bc05__testmultiplegenomes.RAST.CDS.995

7. N-Succinyl-LL-2,6-diaminoheptanedioate amidohydrolase, EC 3.5.1.18
   H2O + N-Succinyl-L-2,6-diaminopimelate ⇌ Succinate + LL-2,6-Diaminopimelate  (cytosol_0)
   Genes: Shewanella_baltica_S5_bc05__testmultiplegenomes.RAST.CDS.2443

8. LL-2,6-Diaminoheptanedioate 2-epimerase, EC 5.1.1.7
   LL-2,6-Diaminopimelate ⇌ meso-2,6-Diaminopimelate  (cytosol_0)
   Genes: Shewanella_baltica_S5_bc05__testmultiplegenomes.RAST.CDS.385

9. UDP N acetylmuramoyl L alanyl D glutamate L meso 2 6 diaminoheptanedioate gamma ligase ADP forming, EC 6.3.2.13
   ATP + meso-2,6-Diaminopimelate + UDP-N-acetylmuramoyl-L-alanyl-D-glutamate → ADP + Phosphate + H+ + UDP-N-acetylmuramoyl-L-alanyl-D-gamma-glutamyl-meso-2-6-diaminopimelate  (cytosol_0)
   Genes: Shewanella_baltica_S5_bc05__testmultiplegenomes.RAST.CDS.4215

10. UDP N acetylmuramoyl L alanyl D glutamyl meso 2 6 diaminoheptanedioate D alanyl D alanine ligaseADP forming, EC 6.3.2.10, 6.3.2.15
   ATP + Ala-Ala + UDP-N-acetylmuramoyl-L-alanyl-D-gamma-glutamyl-meso-2-6-diaminopimelate → ADP + Phosphate + H+ + UDP-N-acetylmuramoyl-L-alanyl-D-glutamyl-6-carboxy-L-lysyl-D-alanyl- D-alanine  (cytosol_0)
   Genes: Shewanella_baltica_S5_bc05__testmultiplegenomes.RAST.CDS.4214

11. meso 2 6 diaminoheptanedioate carboxy lyase L lysine forming, EC 4.1.1.20
   H+ + meso-2,6-Diaminopimelate → CO2 + L-Lysine  (cytosol_0)
   Genes: Shewanella_baltica_S5_bc05__testmultiplegenomes.RAST.CDS.384